One subsystem of GCF_964065435.1_Pediococcus_parvulus_CIRM-BIA2501_protein_gapfilled_noO2_appliedMedium (Shinzen31/models_gapfilled), a genome-scale metabolic model of an organism or community that the file does not name: 9 reactions and 12 genes.
The model file names no subsystems; reactions are grouped by the subsystem or pathway that their identifiers have in BiGG, VMH, KEGG or MetaCyc, so a group may be only a fragment of its pathway.

- N-Acetyl-D-galactosamine 6-phosphate + H2O <=> D-Galactosamine 6-phosphate + Acetate in the cytosol. N-Acetyl-D-galactosamine 6-phosphate amidohydrolase (EC 3.5.1.25), encoded by WP_057784637.1 or WP_367365313.1.
- Galactose + ATP => ADP + H+ + D-Galactose 1-phosphate in the cytosol. ATP:D-galactose 1-phosphotransferase (EC 2.7.1.6), encoded by WP_367365134.1.
- D-Galactose 1-phosphate + UTP => UDP-galactose + PPi in the cytosol. UTP:alpha-D-galactose-1-phosphate uridylyltransferase (EC 2.7.7.10), encoded by WP_367365133.1.
- UDP-glucose + D-Galactose 1-phosphate <=> UDP-galactose + Glucose-1-phosphate in the cytosol. UDPglucose:alpha-D-galactose-1-phosphate uridylyltransferase (EC 2.7.7.12), encoded by WP_367365133.1.
- UDP-glucose <=> UDP-galactose in the cytosol. UDPglucose 4-epimerase (EC 5.1.3.2), encoded by WP_367365114.1 or WP_057784478.1.
- UDP-galactose <=> UDP-D-galacto-1,4-furanose in the cytosol. UDP-D-galactopyranose furanomutase (EC 5.4.99.9), encoded by WP_367365380.1.
- 6-Phospho-D-galactose <=> D-Tagatose 6-phosphate in the cytosol. D-Galactose 6-phosphate ketol-isomerase (EC 5.3.1.26), encoded by WP_260267032.1 or WP_068226399.1.
- D-Tagatose 6-phosphate + ATP => D-Tagatose 1,6-biphosphate + ADP + H+ in the cytosol. ATP:D-tagatose-6-phosphate 1-phosphotransferase (EC 2.7.1.11, 2.7.1.144, 2.7.1.56), encoded by WP_367365315.1 or WP_057782265.1.
- D-Tagatose 1,6-biphosphate <=> Glycerone-phosphate + Glyceraldehyde3-phosphate in the cytosol. D-tagatose 1,6-bisphosphate D-glyceraldehyde-3-phosphate-lyase (glycerone-phosphate-forming) (EC 4.1.2.40), encoded by WP_367365320.1.

Genes: WP_057784637.1, WP_367365313.1, WP_367365133.1, WP_367365134.1, WP_367365114.1, WP_057784478.1, WP_367365315.1, WP_057782265.1, WP_367365380.1, WP_367365320.1, WP_260267032.1, WP_068226399.1

Subsystem: Galactose metabolism